Cardiolipin Biosynthesis CL(15:0/16:0/i-18:0/a-25:0) (SMP0279247)

Organism: Mus musculus
Category: Metabolite Pathway / Metabolic

Summary:
Cardiolipin (CL) is an important component of the inner mitochondrial membrane where it constitutes about 20% of the total lipid composition. It is essential for the optimal function of numerous enzymes that are involved in mitochondrial energy metabolism (Wikipedia). Cardiolipin biosynthesis occurs mainly in the mitochondria, but there also exists an alternative synthesis route for CDP-diacylglycerol that takes place in the endoplasmic reticulum. This second route may supplement this pathway. All membrane-localized enzymes are coloured dark green in the image. First, dihydroxyacetone phosphate (or glycerone phosphate) from glycolysis is used by the cytosolic enzyme glycerol-3-phosphate dehydrogenase [NAD(+)] to synthesize sn-glycerol 3-phosphate. Second, the mitochondrial outer membrane enzyme glycerol-3-phosphate acyltransferase esterifies an acyl-group to the sn-1 position of sn-glycerol 3-phosphate to form 1-acyl-sn-glycerol 3-phosphate (lysophosphatidic acid or LPA). Third, the enzyme 1-acyl-sn-glycerol-3-phosphate acyltransferase converts LPA into phosphatidic acid (PA or 1,2-diacyl-sn-glycerol 3-phosphate) by esterifying an acyl-group to the sn-2 position of the glycerol backbone. PA is then transferred to the inner mitochondrial membrane to continue cardiolipin synthesis. Fourth, magnesium-dependent phosphatidate cytidylyltransferase catalyzes the conversion of PA into CDP-diacylglycerol. Fifth, CDP-diacylglycerol--glycerol-3-phosphate 3-phosphatidyltransferase synthesizes phosphatidylglycerophosphate (PGP). Sixth, phosphatidylglycerophosphatase and protein-tyrosine phosphatase dephosphorylates PGP to form phosphatidylglycerol (PG). Last, cardiolipin synthase catalyzes the synthesis of cardiolipin by transferring a phosphatidyl group from a second CDP-diacylglycerol to PG. It requires a divalent metal cation cofactor.

Reactions among these elements:
1. Dihydroxyacetone phosphate + NADH => Glycerol 3-phosphate + NAD; catalyst: Glycerol-3-phosphate dehydrogenase [NAD(+)], cytoplasmic (Gpd1)
2. CDP-DG(15:0/16:0) + Glycerol 3-phosphate => PGP(15:0/16:0) + Cytidine monophosphate; catalyst: CDP-diacylglycerol--glycerol-3-phosphate 3-phosphatidyltransferase, mitochondrial
3. Pentadecanoyl-CoA + Glycerol 3-phosphate => Coenzyme A + LysoPA(15:0/0:0); catalyst: Glycerol-3-phosphate acyltransferase (Gpam), glycerol-3-phosphate acyltransferase

Proteins:
Glycerol-3-phosphate dehydrogenase [NAD(+)], cytoplasmic (Gpd1, P13707); Glycerol-3-phosphate dehydrogenase [NAD(+)], cytoplasmic (Gpd1, Q5DTS5); 1-Acyl-sn-glycerol-3-phosphate acyltransferase epsilon (Agpat5, Q9D1E8); 1-acyl-sn-glycerol-3-phosphate acyltransferase epsilon (Agpat5, Q8CGN6); Phosphatidate cytidylyltransferase 2 (Cds2, Q99L43); Phosphatidate cytidylyltransferase 2 (Cds2, Q6NSU1); CDP-diacylglycerol--glycerol-3-phosphate 3-phosphatidyltransferase, mitochondrial (Pgs1, Q8BHF7); CDP-diacylglycerol--glycerol-3-phosphate 3-phosphatidyltransferase, mitochondrial (Pgs1, Q8R4R7); Phosphatidylglycerophosphatase and protein-tyrosine phosphatase 1 (Ptpmt1, Q66GT5); Phosphatidylglycerophosphatase and protein-tyrosine phosphatase 1 (Ptpmt1, Q9D622); Glycerol-3-phosphate acyltransferase; Cardiolipin synthase

Genes in the diagram:
Gpam, Crls1

Metabolites:
CDP-DG(15:0/16:0); CDP-DG(i-18:0/a-25:0); Coenzyme A; Cytidine monophosphate; Cytidine triphosphate; Dihydroxyacetone phosphate; Glycerol 3-phosphate; Hydrogen Ion; LysoPA(15:0/0:0); NAD; NADH; PA(15:0/16:0); Pentadecanoyl-CoA; PG(16:0/16:0); PGP(15:0/16:0); Phosphate; Pyrophosphate; Water

References:
PMID 3027100, PMID 3755721, PMID 3015943, PMID 1721057, PMID 16682971, PMID 16141072